# Biosynthesis of cofactors - Pseudogulbenkiania sp. NH8B (part 2 of 2)
KEGG pathway pse01240
Organism: Pseudogulbenkiania sp. NH8B (Prokaryotes > Bacteria > Betaproteobacteria > Pseudogulbenkiania)
Projected from a reference pathway through KEGG orthologs, so not all of it need apply to this organism.

Coenzyme A biosynthesis, pantothenate => CoA (module M00120, complete in this genome):
Step 5: Dephospho-CoA => CoA. ATP + Dephospho-CoA <=> ADP + CoA (R00130, EC 2.7.1.24). Catalysed by dephospho-CoA kinase: NH8B_3510.

Biotin biosynthesis, pimeloyl-ACP/CoA => biotin (module M00123, complete in this genome):
Step 1: Pimeloyl-[acyl-carrier protein] => 8-Amino-7-oxononanoate. Pimeloyl-[acyl-carrier protein] + L-Alanine <=> 8-Amino-7-oxononanoate + Acyl-carrier protein + CO2 (R10124, EC 2.3.1.47). Catalysed by 8-amino-7-oxononanoate synthase: NH8B_0139.
Step 2: New starting compound: Pimeloyl-CoA => 8-Amino-7-oxononanoate. Pimeloyl-CoA + L-Alanine <=> 8-Amino-7-oxononanoate + CoA + CO2 (R03210, EC 2.3.1.47). Catalysed by 8-amino-7-oxononanoate synthase: NH8B_0139.
Step 3: 8-Amino-7-oxononanoate => 7,8-Diaminononanoate. S-Adenosyl-L-methionine + 8-Amino-7-oxononanoate <=> S-Adenosyl-4-methylthio-2-oxobutanoate + 7,8-Diaminononanoate (R03231, EC 2.6.1.62). Catalysed by adenosylmethionine---8-amino-7-oxononanoate aminotransferase: NH8B_0328.
Step 4: 7,8-Diaminononanoate => Dethiobiotin. ATP + 7,8-Diaminononanoate + CO2 <=> ADP + Orthophosphate + Dethiobiotin (R03182, EC 6.3.3.3). Catalysed by dethiobiotin synthetase: NH8B_3847.
Step 5: Dethiobiotin => Biotin. Dethiobiotin + Sulfur donor + 2 S-Adenosyl-L-methionine + 2 e- + 2 H+ <=> Biotin + 2 L-Methionine + 2 5'-Deoxyadenosine (R01078, EC 2.8.1.6). Catalysed by biotin synthase: bioB (NH8B_0138).

Molybdenum cofactor biosynthesis, GTP => molybdenum cofactor (module M00880, complete in this genome):
Step 1: GTP => (8S)-3',8-Cyclo-7,8-dihydroguanosine 5'-triphosphate. GTP + S-Adenosyl-L-methionine + Reduced acceptor <=> (8S)-3',8-Cyclo-7,8-dihydroguanosine 5'-triphosphate + 5'-Deoxyadenosine + L-Methionine + Acceptor (R09394, EC 4.1.99.22). Catalysed by GTP 3',8-cyclase: moaA (NH8B_1441).
Step 2: (8S)-3',8-Cyclo-7,8-dihydroguanosine 5'-triphosphate => Precursor Z. (8S)-3',8-Cyclo-7,8-dihydroguanosine 5'-triphosphate + H2O <=> Precursor Z + Diphosphate (R11372, EC 4.6.1.17). Catalysed by cyclic pyranopterin monophosphate synthase: moaC (NH8B_0180).
Step 3: Precursor Z => Molybdopterin. Precursor Z + 2 Thiocarboxy-[sulfur-carrier protein] <=> Molybdopterin + 2 Sulfur-carrier protein (R09395, EC 2.8.1.12). Catalysed by molybdopterin synthase catalytic subunit: moaE (NH8B_3996).
Step 4: Molybdopterin => Adenylated molybdopterin. ATP + Molybdopterin <=> Diphosphate + Adenylated molybdopterin (R09726, EC 2.7.7.75). Catalysed by molybdopterin adenylyltransferase: mogA (NH8B_2626).
Step 5: Adenylated molybdopterin => Molybdoenzyme molybdenum cofactor. Adenylated molybdopterin + Molybdate <=> Molybdoenzyme molybdenum cofactor + AMP + H2O (R09735, EC 2.10.1.1). Catalysed by molybdopterin molybdotransferase: moeA (NH8B_2551).

Adenine ribonucleotide biosynthesis, IMP => ADP,ATP (module M00049, complete in this genome):
Step 1: IMP => N6-(1,2-Dicarboxyethyl)-AMP. GTP + IMP + L-Aspartate <=> GDP + Orthophosphate + N6-(1,2-Dicarboxyethyl)-AMP (R01135, EC 6.3.4.4). Catalysed by adenylosuccinate synthase: NH8B_3147.
Step 2: N6-(1,2-Dicarboxyethyl)-AMP => AMP. N6-(1,2-Dicarboxyethyl)-AMP <=> Fumarate + AMP (R01083, EC 4.3.2.2). Catalysed by adenylosuccinate lyase: NH8B_3520.
Step 3: AMP => ADP. ATP + AMP <=> 2 ADP (R00127, EC 2.7.4.3). Catalysed by adenylate kinase: NH8B_3341.
Step 4: ADP => ATP. ATP + NDP <=> ADP + Nucleoside triphosphate (R00331, EC 2.7.4.6). Catalysed by nucleoside-diphosphate kinase: NH8B_3161.

Lipoic acid biosynthesis, plants and bacteria, octanoyl-ACP => dihydrolipoyl-E2/H (module M00881, complete in this genome):
Step 1: Octanoyl-[acp] => [Lipoyl-carrier protein E2]-N6-octanoyl-L-lysine. Octanoyl-[acp] + Lipoyl-carrier protein E2 <=> [Lipoyl-carrier protein E2]-N6-octanoyl-L-lysine + Acyl-carrier protein (R12427, EC 2.3.1.181). Catalysed by lipoyl(octanoyl) transferase: NH8B_1697.
Step 2: [Lipoyl-carrier protein E2]-N6-octanoyl-L-lysine => Enzyme N6-(dihydrolipoyl)lysine. [Lipoyl-carrier protein E2]-N6-octanoyl-L-lysine + [Fe-S] cluster scaffold protein carrying a [4Fe-4S]2+ cluster + 2 S-Adenosyl-L-methionine + 2 Reduced [2Fe-2S] ferredoxin + 8 H+ <=> Enzyme N6-(dihydrolipoyl)lysine + [Fe-S] cluster scaffold protein + 2 Hydrogen sulfide + 4 Fe2+ + 2 L-Methionine + 2 5'-Deoxyadenosine + 2 Oxidized [2Fe-2S] ferredoxin (R12423, EC 2.8.1.8). Catalysed by lipoyl synthase: NH8B_1698, NH8B_2216.
Step 3: From the substrate of step 1: Octanoyl-[acp] => [Glycine cleavage system H]-N6-octanoyl-L-lysine. Octanoyl-[acp] + Glycine cleavage system H <=> [Glycine cleavage system H]-N6-octanoyl-L-lysine + Acyl-carrier protein (R12428, EC 2.3.1.181). Catalysed by lipoyl(octanoyl) transferase: NH8B_1697.
Step 4: [Glycine cleavage system H]-N6-octanoyl-L-lysine => Dihydrolipoylprotein. [Glycine cleavage system H]-N6-octanoyl-L-lysine + [Fe-S] cluster scaffold protein carrying a [4Fe-4S]2+ cluster + 2 S-Adenosyl-L-methionine + 2 Reduced [2Fe-2S] ferredoxin + 8 H+ <=> Dihydrolipoylprotein + [Fe-S] cluster scaffold protein + 2 Hydrogen sulfide + 4 Fe2+ + 2 L-Methionine + 2 5'-Deoxyadenosine + 2 Oxidized [2Fe-2S] ferredoxin (R12424, EC 2.8.1.8). Catalysed by lipoyl synthase: NH8B_1698, NH8B_2216.

Glutathione biosynthesis, glutamate => glutathione (module M00118, complete in this genome):
Step 1: L-Glutamate => gamma-L-Glutamyl-L-cysteine. ATP + L-Glutamate + L-Cysteine <=> ADP + Orthophosphate + gamma-L-Glutamyl-L-cysteine (R00894, EC 6.3.2.2). Catalysed by glutamate---cysteine ligase: gshA (NH8B_0275).
Step 2: gamma-L-Glutamyl-L-cysteine => Glutathione. ATP + gamma-L-Glutamyl-L-cysteine + Glycine <=> ADP + Orthophosphate + Glutathione (R00497, EC 6.3.2.3). Catalysed by glutathione synthase: NH8B_0276.

Cobalamin biosynthesis, anaerobic, uroporphyrinogen III => sirohydrochlorin => cobyrinate a,c-diamide (module M00924, partly present):
Step 1: Uroporphyrinogen III => Precorrin 2. Reaction R03194 (cobA, NH8B_0097), as in step 6 of module M00846.
Step 2: Precorrin 2 => Sirohydrochlorin. Reaction R03947 (cobA), as in step 7 of module M00846.
Step 3: Sirohydrochlorin => Cobalt-sirohydrochlorin. Reaction R05807. No gene is listed for this step.
Step 4: Cobalt-sirohydrochlorin => Cobalt-factor III. Cobalt-sirohydrochlorin + S-Adenosyl-L-methionine <=> Cobalt-factor III + S-Adenosyl-L-homocysteine (R05808, EC 2.1.1.151). Catalysed by precorrin-2/cobalt-factor-2 C20-methyltransferase: NH8B_1835.
Step 5: Cobalt-factor III => Cobalt-precorrin 4. Reaction R11580. No gene is listed for this step.
Step 6: Cobalt-precorrin 4 => Cobalt-precorrin 5A. Cobalt-precorrin 4 + S-Adenosyl-L-methionine <=> Cobalt-precorrin 5A + S-Adenosyl-L-homocysteine (R05810, EC 2.1.1.271). Catalysed by precorrin-4/cobalt-precorrin-4 C11-methyltransferase: cbiF (NH8B_1834).
Step 7: Cobalt-precorrin 5A => Cobalt-precorrin 5B. Cobalt-precorrin 5A + H2O <=> Cobalt-precorrin 5B + Acetaldehyde (R07772, EC 3.7.1.12). Catalysed by cobalt-precorrin 5A hydrolase: cbiG (NH8B_1833).
Step 8: Cobalt-precorrin 5B => Cobalt-precorrin 6. Cobalt-precorrin 5B + S-Adenosyl-L-methionine <=> Cobalt-precorrin 6 + S-Adenosyl-L-homocysteine (R07773, EC 2.1.1.195). Catalysed by cobalt-precorrin-5B (C1)-methyltransferase: cbiD (NH8B_1836).
Step 9: Cobalt-precorrin 6 => Cobalt-dihydro-precorrin 6. Reaction R05812. No gene is listed for this step.
Step 10: Cobalt-dihydro-precorrin 6 => Cobalt-precorrin 7. Reaction R07774. No gene is listed for this step.
Step 11: Cobalt-precorrin 7 => Cobalt-precorrin 8. Cobalt-precorrin 7 + S-Adenosyl-L-methionine <=> Cobalt-precorrin 8 + S-Adenosyl-L-homocysteine (R07775, EC 2.1.1.289). Catalysed by cobalt-precorrin-7 (C5)-methyltransferase: cbiE (NH8B_1838).
Step 12: Cobalt-precorrin 8 <=> Cobyrinate (R05814, EC 5.4.99.60). Catalysed by precorrin-8X/cobalt-precorrin-8 methylmutase: cbiC (NH8B_1837).
Step 13: Cobyrinate => Cob(II)yrinate a,c diamide. Cobyrinate + 2 L-Glutamine + 2 ATP + 2 H2O <=> Cob(II)yrinate a,c diamide + 2 L-Glutamate + 2 ADP + 2 Orthophosphate (R05815, EC 6.3.5.11). Catalysed by cobyrinic acid a,c-diamide synthase: cobB (NH8B_1829).

Cobalamin biosynthesis, aerobic, uroporphyrinogen III => precorrin 2 => cobyrinate a,c-diamide (module M00925, partly present):
Step 1: Uroporphyrinogen III => Precorrin 2. Reaction R03194 (cobA, NH8B_0097), as in step 6 of module M00846.
Step 2: Precorrin 2 => Precorrin 3A. S-Adenosyl-L-methionine + Precorrin 2 <=> S-Adenosyl-L-homocysteine + Precorrin 3A + H+ (R03948, EC 2.1.1.130). Catalysed by precorrin-2/cobalt-factor-2 C20-methyltransferase: NH8B_1835.
Step 3: Precorrin 3A => Precorrin 3B. Reaction R05217. No gene is listed for this step.
Step 4: Precorrin 3B => Precorrin 4. Reaction R05180. No gene is listed for this step.
Step 5: Precorrin 4 => Precorrin 5. S-Adenosyl-L-methionine + Precorrin 4 <=> S-Adenosyl-L-homocysteine + Precorrin 5 (R05181, EC 2.1.1.133). Catalysed by precorrin-4/cobalt-precorrin-4 C11-methyltransferase: cbiF.
Step 6: Precorrin 5 => Precorrin 6X. Reaction R05219. No gene is listed for this step.
Step 7: Precorrin 6X => Precorrin 6Y. Reaction R05150. No gene is listed for this step.
Step 8: Precorrin 6Y => Precorrin 8X. Reaction R05149. No gene is listed for this step.
Step 9: Precorrin 8X <=> Hydrogenobyrinate (R05177, EC 5.4.99.61). Catalysed by precorrin-8X/cobalt-precorrin-8 methylmutase: cbiC.
Step 10: Hydrogenobyrinate => Hydrogenobyrinate a,c diamide. Hydrogenobyrinate + 2 L-Glutamine + 2 ATP + 2 H2O <=> Hydrogenobyrinate a,c diamide + 2 Orthophosphate + 2 L-Glutamate + 2 ADP (R05224, EC 6.3.5.9). Catalysed by cobyrinic acid a,c-diamide synthase: cobB.
Step 11: Hydrogenobyrinate a,c diamide => Cob(II)yrinate a,c diamide. Hydrogenobyrinate a,c diamide + Cobalt ion + ATP + H2O <=> Cob(II)yrinate a,c diamide + Orthophosphate + ADP + H+ (R05227, EC 6.6.1.2). Catalysed by cobaltochelatase CobN: cobN (NH8B_1840); cobaltochelatase CobS: cobS (NH8B_1628); cobaltochelatase CobT: cobT (NH8B_1629).

Thiamine biosynthesis, prokaryotes, AIR (+ DXP/tyrosine) => TMP/TPP (module M00127, partly present):
Step 1: Sulfur-carrier protein => Adenylyl-[sulfur-carrier protein]. Reaction R07459. No gene is listed for this step.
Step 2: Adenylyl-[sulfur-carrier protein] => Thiocarboxy-[sulfur-carrier protein]. Reaction R07461. No gene is listed for this step.
Step 3: New starting compound: L-Tyrosine => Iminoglycine. Reaction R10246. No gene is listed for this step.
Step 4: 1-Deoxy-D-xylulose 5-phosphate + Iminoglycine + Thiocarboxy-[sulfur-carrier protein] => 2-[(2R,5Z)-2-Carboxy-4-methylthiazol-5(2H)-ylidene]ethyl phosphate. 1-Deoxy-D-xylulose 5-phosphate + Iminoglycine + Thiocarboxy-[sulfur-carrier protein] <=> 2-[(2R,5Z)-2-Carboxy-4-methylthiazol-5(2H)-ylidene]ethyl phosphate + Sulfur-carrier protein + 2 H2O (R10247, EC 2.8.1.10). Catalysed by thiazole synthase: NH8B_0249, NH8B_1621, thiG (NH8B_3473).
Step 5: 2-[(2R,5Z)-2-Carboxy-4-methylthiazol-5(2H)-ylidene]ethyl phosphate => 2-(2-Carboxy-4-methylthiazol-5-yl)ethyl phosphate. Reaction R09977. No gene is listed for this step.
Step 6: New starting compound: Aminoimidazole ribotide => 4-Amino-2-methyl-5-(phosphooxymethyl)pyrimidine. Aminoimidazole ribotide + S-Adenosyl-L-methionine <=> 4-Amino-2-methyl-5-(phosphooxymethyl)pyrimidine + 5'-Deoxyadenosine + L-Methionine + Formate + CO (R03472, EC 4.1.99.17). Catalysed by phosphomethylpyrimidine synthase: thiC (NH8B_1623), thiC (NH8B_4048).
Step 7: 4-Amino-2-methyl-5-(phosphooxymethyl)pyrimidine => 4-Amino-5-hydroxymethyl-2-methylpyrimidine diphosphate. ATP + 4-Amino-2-methyl-5-(phosphooxymethyl)pyrimidine <=> ADP + 4-Amino-5-hydroxymethyl-2-methylpyrimidine diphosphate (R04509, EC 2.7.4.7). Catalysed by hydroxymethylpyrimidine/phosphomethylpyrimidine kinase: NH8B_4027.
Step 8: 4-Amino-5-hydroxymethyl-2-methylpyrimidine diphosphate + 2-(2-Carboxy-4-methylthiazol-5-yl)ethyl phosphate => Thiamin monophosphate. 4-Amino-5-hydroxymethyl-2-methylpyrimidine diphosphate + 2-(2-Carboxy-4-methylthiazol-5-yl)ethyl phosphate <=> Thiamin monophosphate + Diphosphate + CO2 (R10712, EC 2.5.1.3). Catalysed by thiamine-phosphate pyrophosphorylase: NH8B_1620, NH8B_4028.
Step 9: Thiamin monophosphate => Thiamin diphosphate. ATP + Thiamin monophosphate <=> ADP + Thiamin diphosphate (R00617, EC 2.7.4.16). Catalysed by thiamine-monophosphate kinase: NH8B_2383.

Pyridoxal phosphate biosynthesis, erythrose-4P => pyridoxal-P (module M00124, partly present):
Step 1: D-Erythrose 4-phosphate <=> 4-Phospho-D-erythronate. Reaction R01825. No gene is listed for this step.
Step 2: 4-Phospho-D-erythronate <=> 2-Oxo-3-hydroxy-4-phosphobutanoate. Reaction R04210. No gene is listed for this step.
Step 3: 2-Oxo-3-hydroxy-4-phosphobutanoate <=> O-Phospho-4-hydroxy-L-threonine. O-Phospho-4-hydroxy-L-threonine + 2-Oxoglutarate <=> 2-Oxo-3-hydroxy-4-phosphobutanoate + L-Glutamate (R05085, EC 2.6.1.52). Catalysed by phosphoserine aminotransferase: NH8B_2231, NH8B_4038.
Step 4: O-Phospho-4-hydroxy-L-threonine => 2-Amino-3-oxo-4-phosphonooxybutyrate. O-Phospho-4-hydroxy-L-threonine + NAD+ <=> 2-Amino-3-oxo-4-phosphonooxybutyrate + NADH + H+ (R05681, EC 1.1.1.262). Catalysed by 4-hydroxythreonine-4-phosphate dehydrogenase: NH8B_0313.
Step 5: 2-Amino-3-oxo-4-phosphonooxybutyrate => 3-Amino-2-oxopropyl phosphate. 2-Amino-3-oxo-4-phosphonooxybutyrate <=> 3-Amino-2-oxopropyl phosphate + CO2 (R07406, EC 1.1.1.262). Catalysed by 4-hydroxythreonine-4-phosphate dehydrogenase: NH8B_0313.
Step 6: 3-Amino-2-oxopropyl phosphate => Pyridoxine phosphate. 3-Amino-2-oxopropyl phosphate + 1-Deoxy-D-xylulose 5-phosphate <=> Pyridoxine phosphate + Orthophosphate + 2 H2O (R05838, EC 2.6.99.2). Catalysed by pyridoxine 5-phosphate synthase: pdxJ (NH8B_1584).
Step 7: Pyridoxine phosphate => Pyridoxal phosphate. Pyridoxine phosphate + Oxygen <=> Hydrogen peroxide + Pyridoxal phosphate (R00278, EC 1.4.3.5). Catalysed by pyridoxamine 5'-phosphate oxidase: NH8B_0030.

NAD biosynthesis, tryptophan => quinolinate => NAD (module M00912, partly present):
Step 1: L-Tryptophan => L-Formylkynurenine. Reaction R00678. No gene is listed for this step.
Step 2: L-Formylkynurenine => L-Kynurenine. L-Formylkynurenine + H2O <=> Formate + L-Kynurenine (R01959, EC 3.5.1.9). Catalysed by arylformamidase: NH8B_0025.
Step 3: L-Kynurenine => 3-Hydroxy-L-kynurenine. Reaction R01960. No gene is listed for this step.
Step 4: 3-Hydroxy-L-kynurenine => 3-Hydroxyanthranilate. 3-Hydroxy-L-kynurenine + H2O <=> 3-Hydroxyanthranilate + L-Alanine (R02668, EC 3.7.1.3). Catalysed by kynureninase: NH8B_0024.
Step 5: 3-Hydroxyanthranilate => 2-Amino-3-carboxymuconate semialdehyde. Reaction R02665. No gene is listed for this step.
Step 6: 2-Amino-3-carboxymuconate semialdehyde => Quinolinate. Quinolinate + H2O <=> 2-Amino-3-carboxymuconate semialdehyde (R04293). Non-enzymatic.
Step 7: Quinolinate => Nicotinate D-ribonucleotide. Reaction R03348 (NH8B_3020), as in step 3 of module M00115.
Step 8: Nicotinate D-ribonucleotide => Deamino-NAD+. Reaction R03005 (NH8B_3897), as in step 4 of module M00115.
Step 9: Deamino-NAD+ => NAD+. Reaction R00257 (NH8B_1329), as in step 5 of module M00115.

Pantothenate biosynthesis, valine/L-aspartate => pantothenate (module M00119, partly present):
Step 1: L-Valine <=> 3-Methyl-2-oxobutanoic acid. L-Valine + 2-Oxoglutarate <=> 3-Methyl-2-oxobutanoic acid + L-Glutamate (R01214, EC 2.6.1.42). Catalysed by branched-chain amino acid aminotransferase: ilvE (NH8B_1741).
Step 2: 3-Methyl-2-oxobutanoic acid => 2-Dehydropantoate. 5,10-Methylenetetrahydrofolate + 3-Methyl-2-oxobutanoic acid + H2O <=> Tetrahydrofolate + 2-Dehydropantoate (R01226, EC 2.1.2.11). Catalysed by 3-methyl-2-oxobutanoate hydroxymethyltransferase: NH8B_3009.
Step 3: 2-Dehydropantoate => (R)-Pantoate. Reaction R02472. No gene is listed for this step.
Step 4: New starting compound: L-Aspartate => beta-Alanine. L-Aspartate <=> beta-Alanine + CO2 (R00489, EC 4.1.1.11). Catalysed by aspartate 1-decarboxylase: NH8B_3007.
Step 5: (R)-Pantoate + beta-Alanine => Pantothenate. ATP + (R)-Pantoate + beta-Alanine <=> AMP + Diphosphate + Pantothenate (R02473, EC 6.3.2.1). Catalysed by pantoate--beta-alanine ligase: NH8B_3008.

C1-unit interconversion, prokaryotes (module M00140, partly present):
Step 1: Tetrahydrofolate => 5,10-Methylenetetrahydrofolate. 5,10-Methylenetetrahydrofolate + Glycine + H2O <=> Tetrahydrofolate + L-Serine (R00945, EC 2.1.2.1). Catalysed by glycine hydroxymethyltransferase: glyA (NH8B_1098), glyA (NH8B_1342), glyA (NH8B_1412), glyA (NH8B_2218), glyA (NH8B_2479).
Step 2: 5,10-Methylenetetrahydrofolate <=> 5,10-Methenyltetrahydrofolate. 5,10-Methylenetetrahydrofolate + NADP+ <=> 5,10-Methenyltetrahydrofolate + NADPH (R01220, EC 1.5.1.5). Catalysed by methylenetetrahydrofolate dehydrogenase (NADP+) / methenyltetrahydrofolate cyclohydrolase: NH8B_1151, NH8B_2698.
Step 3: 5,10-Methenyltetrahydrofolate <=> 10-Formyltetrahydrofolate. 5,10-Methenyltetrahydrofolate + H2O <=> 10-Formyltetrahydrofolate + H+ (R01655, EC 3.5.4.9). Catalysed by methylenetetrahydrofolate dehydrogenase (NADP+) / methenyltetrahydrofolate cyclohydrolase: NH8B_1151, NH8B_2698.
Step 4: 10-Formyltetrahydrofolate => Tetrahydrofolate. Reaction R00943. No gene is listed for this step.

Further reactions:
* Demethylmenaquinol => Menaquinol. Demethylmenaquinol + S-Adenosyl-L-methionine <=> Menaquinol + S-Adenosyl-L-homocysteine (R09736, EC 2.1.1.163). Catalysed by demethylmenaquinone methyltransferase / 2-methoxy-6-polyprenyl-1,4-benzoquinol methylase: NH8B_3386.
* Coproporphyrin III => Fe-coproporphyrin III. Fe-coproporphyrin III + 2 H+ <=> Coproporphyrin III + Fe2+ (R11329, EC 4.99.1.9). Catalysed by protoporphyrin/coproporphyrin ferrochelatase: NH8B_2246.
* D-Glucose 1-phosphate => UDP-glucose. UTP + D-Glucose 1-phosphate <=> Diphosphate + UDP-glucose (R00289, EC 2.7.7.9). Catalysed by UTP--glucose-1-phosphate uridylyltransferase: NH8B_0477.
* UDP-glucose => UDP-glucuronate. UDP-glucose + H2O + 2 NAD+ <=> UDP-glucuronate + 2 NADH + 2 H+ (R00286, EC 1.1.1.22). Catalysed by UDPglucose 6-dehydrogenase: NH8B_3221.
* Futalosine => Dehypoxanthine futalosine. Futalosine + H2O <=> Dehypoxanthine futalosine + Hypoxanthine (R08587, EC 3.2.2.26). Catalysed by futalosine hydrolase: NH8B_0057.
* 8-Amino-7-(carboxyamino)nonanoate => Dethiobiotin. 8-Amino-7-(carboxyamino)nonanoate + ATP <=> Dethiobiotin + ADP + Orthophosphate (R12934, EC 6.3.3.3). Catalysed by dethiobiotin synthetase: NH8B_3847.
* Siroheme => 12,18-Didecarboxysiroheme. Siroheme <=> 12,18-Didecarboxysiroheme + 2 CO2 (R12000, EC 4.1.1.111). Catalysed by siroheme decarboxylase: nirG (NH8B_1426), nirH (NH8B_1427).
* 4-Amino-4-deoxychorismate => 4-Aminobenzoate. 4-Amino-4-deoxychorismate <=> 4-Aminobenzoate + Pyruvate (R05553, EC 4.1.3.38). Catalysed by 4-amino-4-deoxychorismate lyase: NH8B_3233.
* Phylloquinone => Phylloquinol. Phylloquinone + NADH + H+ <=> Phylloquinol + NAD+ (R03816, EC 1.6.5.2). Catalysed by NAD(P)H dehydrogenase (quinone): NH8B_2708, NH8B_3713.
* Heme => Heme O. Heme + H2O + trans,trans-Farnesyl diphosphate <=> Heme O + Diphosphate (R07411, EC 2.5.1.141). Catalysed by heme o synthase: NH8B_0497, NH8B_3837.
* Heme O => Heme A. Heme O + H2O + 2 Acceptor <=> Heme A + 2 Reduced acceptor (R07412, EC 1.17.99.9). Catalysed by heme a synthase: NH8B_3838.
* GTP => 7,8-Dihydroneopterin 3'-triphosphate. GTP + H2O <=> 7,8-Dihydroneopterin 3'-triphosphate + Formate (R00424, EC 3.5.4.16). Catalysed by GTP cyclohydrolase IB: NH8B_2775.
* 7,8-Dihydroneopterin 3'-triphosphate => 6-Pyruvoyltetrahydropterin. 7,8-Dihydroneopterin 3'-triphosphate <=> 6-Pyruvoyltetrahydropterin + Triphosphate (R04286, EC 4.2.3.12). Catalysed by 6-pyruvoyltetrahydropterin/6-carboxytetrahydropterin synthase: NH8B_0867.
* 4-Methyl-5-(2-phosphooxyethyl)thiazole + 4-Amino-5-hydroxymethyl-2-methylpyrimidine diphosphate => Thiamin monophosphate. 4-Amino-5-hydroxymethyl-2-methylpyrimidine diphosphate + 4-Methyl-5-(2-phosphooxyethyl)thiazole <=> Diphosphate + Thiamin monophosphate (R03223, EC 2.5.1.3). Catalysed by thiamine-phosphate pyrophosphorylase: NH8B_1620, NH8B_4028.
* Menaquinone => Menaquinol. Menaquinone + H+ + NADH <=> Menaquinol + NAD+ (R02964, EC 1.6.5.2). Catalysed by NAD(P)H dehydrogenase (quinone): NH8B_2708, NH8B_3713.
* NAD+ => NADP+. ATP + NAD+ <=> ADP + NADP+ (R00104, EC 2.7.1.23). Catalysed by NAD+ kinase: NH8B_1789.
* Dihydrofolate <=> Folate. Dihydrofolate + NAD+ <=> Folate + NADH + H+ (R02235, EC 1.5.1.3). Catalysed by dihydrofolate reductase: NH8B_3270.
* Folate => Tetrahydrofolate. Tetrahydrofolate + 2 NAD+ <=> Folate + 2 NADH + 2 H+ (R00937, EC 1.5.1.3). Catalysed by dihydrofolate reductase: NH8B_3270.
* Tetrahydrofolate <=> THF-L-glutamate. ATP + Tetrahydrofolate + L-Glutamate <=> ADP + Orthophosphate + THF-L-glutamate (R00942, EC 6.3.2.17). Catalysed by dihydrofolate synthase / folylpolyglutamate synthase: NH8B_2640.
* Folate => Tetrahydrofolate. Tetrahydrofolate + 2 NADP+ <=> Folate + 2 NADPH + 2 H+ (R00940, EC 1.5.1.3). Catalysed by dihydrofolate reductase: NH8B_3270.
* Dihydrofolate <=> Folate. Dihydrofolate + NADP+ <=> Folate + NADPH + H+ (R02236, EC 1.5.1.3). Catalysed by dihydrofolate reductase: NH8B_3270.
* UDP-glucuronate <=> UDP-D-galacturonate (R01385, EC 5.1.3.6). Catalysed by UDP-glucuronate 4-epimerase: NH8B_4033.
* 4-Amino-5-hydroxymethyl-2-methylpyrimidine => 4-Amino-2-methyl-5-(phosphooxymethyl)pyrimidine. ATP + 4-Amino-5-hydroxymethyl-2-methylpyrimidine <=> ADP + 4-Amino-2-methyl-5-(phosphooxymethyl)pyrimidine (R03471, EC 2.7.1.49). Catalysed by hydroxymethylpyrimidine/phosphomethylpyrimidine kinase: NH8B_4027.
* Enzyme N6-(dihydrolipoyl)lysine <=> Enzyme N6-(lipoyl)lysine. Enzyme N6-(dihydrolipoyl)lysine + NAD+ <=> Enzyme N6-(lipoyl)lysine + NADH + H+ (R07618, EC 1.8.1.4). Catalysed by dihydrolipoyl dehydrogenase: NH8B_1014, NH8B_2292, NH8B_3878.
* L-Methionine => S-Adenosyl-L-methionine. Orthophosphate + Diphosphate + S-Adenosyl-L-methionine <=> ATP + L-Methionine + H2O (R00177, EC 2.5.1.6). Catalysed by S-adenosylmethionine synthetase: NH8B_0632.
* Nicotinamide => Nicotinate. Nicotinamide + H2O <=> Nicotinate + Ammonia (R01268, EC 3.5.1.19). Catalysed by nicotinamidase/pyrazinamidase: NH8B_1358.
* Nicotinate => Nicotinate D-ribonucleotide. Nicotinate D-ribonucleotide + Diphosphate + ADP + Orthophosphate <=> Nicotinate + 5-Phospho-alpha-D-ribose 1-diphosphate + ATP + H2O + H+ (R01724, EC 6.3.4.21). Catalysed by nicotinate phosphoribosyltransferase: NH8B_1359.
* Cob(I)alamin => Cobamide coenzyme. ATP + Cob(I)alamin <=> Triphosphate + Cobamide coenzyme (R01492, EC 2.5.1.17). Catalysed by cob(I)alamin adenosyltransferase: NH8B_1728; cob(I)alamin adenosyltransferase: NH8B_1830.
* Biopterin => Tetrahydrobiopterin. Tetrahydrobiopterin + 2 NADP+ <=> Biopterin + 2 NADPH + 2 H+ (R01812, EC 1.5.1.33). Catalysed by pteridine reductase: NH8B_0410.
* 3-(4-Hydroxyphenyl)pyruvate => Homogentisate. 3-(4-Hydroxyphenyl)pyruvate + Oxygen <=> Homogentisate + CO2 (R02521, EC 1.13.11.27). Catalysed by 4-hydroxyphenylpyruvate dioxygenase: NH8B_0638, NH8B_2536.
* L-Cysteine => [Enzyme]-S-sulfanylcysteine. [Enzyme]-cysteine + L-Cysteine <=> [Enzyme]-S-sulfanylcysteine + L-Alanine (R07460, EC 2.8.1.7). Catalysed by cysteine desulfurase: iscS (NH8B_3424).
* Reduced FMN => Dimethylbenzimidazole. Reduced FMN + Oxygen <=> Dimethylbenzimidazole + D-Erythrose 4-phosphate + H2O (R09083, EC 1.13.11.79). Catalysed by 5,6-dimethylbenzimidazole synthase: NH8B_1828, NH8B_2700.
* Octanoic acid => [Lipoyl-carrier protein E2]-N6-octanoyl-L-lysine. ATP + Octanoic acid + Lipoyl-carrier protein E2 <=> [Lipoyl-carrier protein E2]-N6-octanoyl-L-lysine + AMP + Diphosphate (R12429, EC 6.3.1.20). Catalysed by lipoate---protein ligase: lplA (NH8B_2458).
* Biopterin => 7,8-Dihydrobiopterin. 7,8-Dihydrobiopterin + NADP+ <=> Biopterin + NADPH + H+ (R12644, EC 1.5.1.33). Catalysed by pteridine reductase: NH8B_0410.
* 7,8-Dihydrobiopterin => Tetrahydrobiopterin. Tetrahydrobiopterin + NADP+ <=> 7,8-Dihydrobiopterin + NADPH + H+ (R11765, EC 1.5.1.3, 1.5.1.33). Catalysed by dihydrofolate reductase: NH8B_3270; pteridine reductase: NH8B_0410.
* THF-polyglutamate <=> THF-polyglutamate. ATP + THF-polyglutamate(n) + L-Glutamate <=> ADP + Orthophosphate + THF-polyglutamate(n+1) (R04241, EC 6.3.2.17). Catalysed by dihydrofolate synthase / folylpolyglutamate synthase: NH8B_2640.

Other genes on the map:
* NH8B_3608: sterol-binding domain protein [K24843]

Modules complete in this genome:
* Riboflavin biosynthesis, plants and bacteria, GTP => riboflavin/FMN/FAD (M00125)
* Tetrahydrofolate biosynthesis, GTP => THF (M00126)
* Adenine ribonucleotide biosynthesis, IMP => ADP,ATP (M00049)
* De novo pyrimidine biosynthesis, glutamine (+ PRPP) => UMP (M00051)
* Pyrimidine ribonucleotide biosynthesis, UMP => UDP/UTP,CDP/CTP (M00052)
* NAD biosynthesis, aspartate => quinolinate => NAD (M00115)
* Ubiquinone biosynthesis, prokaryotes, chorismate (+ polyprenyl-PP) => ubiquinol (M00117)
* Glutathione biosynthesis, glutamate => glutathione (M00118)
* Coenzyme A biosynthesis, pantothenate => CoA (M00120)
* Heme biosynthesis, plants and bacteria, glutamate => heme (M00121)
* Cobalamin biosynthesis, cobyrinate a,c-diamide => cobalamin (M00122)
* Biotin biosynthesis, pimeloyl-ACP/CoA => biotin (M00123)
* Pimeloyl-ACP biosynthesis, BioC-BioH pathway, malonyl-ACP => pimeloyl-ACP (M00572)
* Siroheme biosynthesis, glutamyl-tRNA => siroheme (M00846)
* Lipoic acid biosynthesis, plants and bacteria, octanoyl-ACP => dihydrolipoyl-E2/H (M00881)
* Molybdenum cofactor biosynthesis, GTP => molybdenum cofactor (M00880)
* Ubiquinone biosynthesis, O2-independent, prokaryotes, chorismate (+ polyprenyl-PP) => ubiquinol (M00989)
